Lipopolysaccharide biosynthesis in Cutibacterium acnes HL036PA2
Subsystem of AGORA2 Cutibacterium acnes HL036PA2, a genome-scale metabolic model of Cutibacterium acnes HL036PA2, version 2.01. It holds 3 reactions and 4 genes.

1. Glucosyltransferase IV, reversible, EC 2.4.1.-
   hydrogenphosphate + Sucrose <-> D-Fructose + D-Glucose 1-phosphate  (cytosol)
   Genes: HMPREF9605_RS01965
   MetaNetX MNXR79288

2. D-glycero-D-manno-heptose 1,7-bisphosphate phosphatase, EC 3.1.3.82, 3.1.3.83
   D-Glycero-D-manno-heptose 1,7-bisphosphate + Water -> D-Glycero-D-manno-heptose 1-phosphate + hydrogenphosphate  (cytosol)
   Genes: WP_032497236.1
   MetaNetX MNXR2786

3. 3-deoxy-manno-octulosonate cytidylyltransferase, EC 2.7.7.38
   CTP + 3-Deoxy-D-manno-2-octulosonate -> CMP-3-deoxy-D-manno-octulosonate + Diphosphate  (cytosol)
   Genes: HMPREF9605_RS06015 or WP_002516978.1
   MetaNetX MNXR69298

Genes: HMPREF9605_RS01965, WP_032497236.1, HMPREF9605_RS06015, WP_002516978.1